One subsystem of iCEL1314 (mxl6w94/C.elegans-longevity-simulation), a genome-scale metabolic model of Caenorhabditis elegans: 6 reactions and 8 genes.
The model file names no subsystems; reactions are grouped by the subsystem or pathway that their identifiers have in BiGG, VMH, KEGG or MetaCyc, so a group may be only a fragment of its pathway.

reaction | equation | compartment | EC | gene rule | PMID
hydroxypyruvate decarboxylase | Hydroxypyruvate + H+ => CO2 + Glycolaldehyde | cytosol | 4.1.1.40 | - | -
isocitrate lyase | Isocitrate <=> Glyoxylate + Succinate | mitochondria | 4.1.3.1 | icl-1 | -
catalase | 2 Hydrogen peroxide => 2 H2O + O2 | cytosol | 1.11.1.6 | ctl-1 or ctl-2 or ctl-3 | -
hydroxypyruvate decarboxylase | H+ + Hydroxypyruvate => Glycolaldehyde + CO2 | mitochondria | 4.1.1.40 | - | -
phosphoglycolate phosphatase | 2-Phosphoglycolate + H2O => Glycolate + Phosphate | cytosol | 3.1.3.18 | pgph-3 or pgph-2 or pgph-1 | -
Glycolate:oxygen 2-oxidoreductase | O2 + Glycolate => Glyoxylate + Hydrogen peroxide | cytosol | 1.1.3.15 | F41E6.5 | -

Genes: F41E6.5, icl-1, ctl-1, ctl-2, ctl-3, pgph-3, pgph-2, pgph-1

Subsystem: Glyoxylate and dicarboxylate metabolism